Metabolic pathways - Niastella koreensis (part 3 of 8)
KEGG pathway nko01100
Organism: Niastella koreensis (Prokaryotes > Bacteria > Bacteroidota > Niastella)
The steps and any description are KEGG's general ones. This genome's genes are matched to them by orthology.

Galacturonate degradation, bacteria, galacturonate => pyruvate + glyceraldehyde-3P (module M00631, complete in this genome):
(5) 2-Dehydro-3-deoxy-6-phospho-D-gluconate <=> Pyruvate + D-Glyceraldehyde 3-phosphate. 2-Dehydro-3-deoxy-6-phospho-D-gluconate <=> D-Glyceraldehyde 3-phosphate + Pyruvate (R05605, EC 4.1.2.14). Catalysed by 2-dehydro-3-deoxyphosphogluconate aldolase / (4S)-4-hydroxy-2-oxoglutarate aldolase: Niako_5293.

Adenine ribonucleotide biosynthesis, IMP => ADP,ATP (module M00049, complete in this genome):
(1) IMP <=> N6-(1,2-Dicarboxyethyl)-AMP. GTP + IMP + L-Aspartate <=> GDP + Orthophosphate + N6-(1,2-Dicarboxyethyl)-AMP (R01135, EC 6.3.4.4). Catalysed by adenylosuccinate synthase: Niako_3818, Niako_5603.
(2) N6-(1,2-Dicarboxyethyl)-AMP <=> AMP. N6-(1,2-Dicarboxyethyl)-AMP <=> Fumarate + AMP (R01083, EC 4.3.2.2). Catalysed by adenylosuccinate lyase: Niako_3024.
(3) AMP <=> ADP. ATP + AMP <=> 2 ADP (R00127, EC 2.7.4.3). Catalysed by adenylate kinase: Niako_1077, Niako_6073.
(4) ADP <=> ATP. ATP + NDP <=> ADP + Nucleoside triphosphate (R00331, EC 2.7.4.6). Catalysed by nucleoside-diphosphate kinase: Niako_2015.

CMP-KDO biosynthesis, ribulose-5P => CMP-KDO (module M00063, complete in this genome):
(1) D-Ribulose 5-phosphate <=> D-Arabinose 5-phosphate. D-Arabinose 5-phosphate <=> D-Ribulose 5-phosphate (R01530, EC 5.3.1.13). Catalysed by arabinose-5-phosphate isomerase: Niako_6408.
(2) D-Arabinose 5-phosphate <=> 3-Deoxy-D-manno-octulosonate 8-phosphate. 3-Deoxy-D-manno-octulosonate 8-phosphate + Orthophosphate <=> Phosphoenolpyruvate + D-Arabinose 5-phosphate + H2O (R03254, EC 2.5.1.55). Catalysed by 2-dehydro-3-deoxyphosphooctonate aldolase (KDO 8-P synthase): Niako_4485.
(3) 3-Deoxy-D-manno-octulosonate 8-phosphate <=> 3-Deoxy-D-manno-octulosonate. 3-Deoxy-D-manno-octulosonate 8-phosphate + H2O <=> 3-Deoxy-D-manno-octulosonate + Orthophosphate (R03350, EC 3.1.3.45). Catalysed by 3-deoxy-D-manno-octulosonate 8-phosphate phosphatase (KDO 8-P phosphatase): Niako_1624.
(4) 3-Deoxy-D-manno-octulosonate <=> CMP-3-deoxy-D-manno-octulosonate. CTP + 3-Deoxy-D-manno-octulosonate <=> Diphosphate + CMP-3-deoxy-D-manno-octulosonate (R03351, EC 2.7.7.38). Catalysed by 3-deoxy-manno-octulosonate cytidylyltransferase (CMP-KDO synthetase): Niako_6354.

Histidine degradation, histidine => N-formiminoglutamate => glutamate (module M00045, complete in this genome):
(1) L-Histidine <=> Urocanate. L-Histidine <=> Urocanate + Ammonia (R01168, EC 4.3.1.3). Catalysed by histidine ammonia-lyase: Niako_2200.
(2) Urocanate <=> 4-Imidazolone-5-propanoate. 4-Imidazolone-5-propanoate <=> Urocanate + H2O (R02914, EC 4.2.1.49). Catalysed by urocanate hydratase: Niako_2199.
(3) 4-Imidazolone-5-propanoate <=> N-Formimino-L-glutamate. 4-Imidazolone-5-propanoate + H2O <=> N-Formimino-L-glutamate (R02288, EC 3.5.2.7). Catalysed by imidazolonepropionase: Niako_2196.
(4) N-Formimino-L-glutamate <=> N-Formyl-L-glutamate. Reaction R02286. No gene is listed for this step.
(5) N-Formyl-L-glutamate <=> L-Glutamate. Reaction R00525. No gene is listed for this step.
- Alternative to steps 4-5: N-Formimino-L-glutamate <=> L-Glutamate. N-Formimino-L-glutamate + H2O <=> L-Glutamate + Formamide (R02285, EC 3.5.3.8). Catalysed by formiminoglutamase: Niako_2194, Niako_6637.

Isoleucine biosynthesis, pyruvate => 2-oxobutanoate (module M00535, complete in this genome):
(1) Pyruvate <=> (R)-2-Methylmalate. Acetyl-CoA + Pyruvate + H2O <=> (R)-2-Methylmalate + CoA (R07399, EC 2.3.3.21). Catalysed by (R)-citramalate synthase: Niako_2682.
(2) (R)-2-Methylmalate <=> 2-Methylmaleate. (R)-2-Methylmalate <=> 2-Methylmaleate + H2O (R03896, EC 4.2.1.35). Catalysed by 3-isopropylmalate/(R)-2-methylmalate dehydratase large subunit: Niako_2680; 3-isopropylmalate/(R)-2-methylmalate dehydratase small subunit: Niako_2681.
(3) 2-Methylmaleate <=> D-erythro-3-Methylmalate. 2-Methylmaleate + H2O <=> D-erythro-3-Methylmalate (R03898, EC 4.2.1.35). Catalysed by 3-isopropylmalate/(R)-2-methylmalate dehydratase large subunit: Niako_2680; 3-isopropylmalate/(R)-2-methylmalate dehydratase small subunit: Niako_2681.
(4) D-erythro-3-Methylmalate <=> 2-Oxobutanoate. 2-Oxobutanoate + CO2 + NADH + H+ <=> D-erythro-3-Methylmalate + NAD+ (R00994, EC 1.1.1.85). Catalysed by 3-isopropylmalate dehydrogenase: Niako_0101, Niako_2684.

Glycine cleavage system (module M00621, complete in this genome):
(1) Glycine + Lipoylprotein <=> [Protein]-S8-aminomethyldihydrolipoyllysine + CO2 (R03425, EC 1.4.4.2). Catalysed by glycine cleavage system P protein (glycine dehydrogenase): Niako_0937.
(2) [Protein]-S8-aminomethyldihydrolipoyllysine + Tetrahydrofolate <=> Dihydrolipoylprotein + 5,10-Methylenetetrahydrofolate + Ammonia (R04125, EC 2.1.2.10). Catalysed by glycine cleavage system T protein (aminomethyltransferase): Niako_6428.
(3) Dihydrolipoylprotein <=> Lipoylprotein. Dihydrolipoylprotein + NAD+ <=> Lipoylprotein + NADH + H+ (R03815, EC 1.8.1.4). Catalysed by dihydrolipoyl dehydrogenase: Niako_4385.
(4) From the substrate of step 2: Glycine + Tetrahydrofolate <=> Ammonia + 5,10-Methylenetetrahydrofolate. Glycine + Tetrahydrofolate + NAD+ <=> 5,10-Methylenetetrahydrofolate + Ammonia + CO2 + NADH + H+ (R01221, EC 1.4.1.27). Catalysed by glycine cleavage system P protein (glycine dehydrogenase): Niako_0937; dihydrolipoyl dehydrogenase: Niako_4385; glycine cleavage system T protein (aminomethyltransferase): Niako_6428; glycine cleavage system H protein: Niako_5748.

Leucine biosynthesis, 2-oxoisovalerate => 2-oxoisocaproate (module M00432, complete in this genome):
(1) 3-Methyl-2-oxobutanoic acid + Acetyl-CoA <=> alpha-Isopropylmalate. alpha-Isopropylmalate + CoA <=> Acetyl-CoA + 3-Methyl-2-oxobutanoic acid + H2O (R01213, EC 2.3.3.13). Catalysed by 2-isopropylmalate synthase: Niako_0100.
(2) alpha-Isopropylmalate => (2R,3S)-3-Isopropylmalate. alpha-Isopropylmalate <=> 2-Isopropylmaleate + H2O (R03968, EC 4.2.1.33). Catalysed by 3-isopropylmalate/(R)-2-methylmalate dehydratase large subunit: Niako_2680; 3-isopropylmalate/(R)-2-methylmalate dehydratase small subunit: Niako_2681. Then: (2R,3S)-3-Isopropylmalate <=> 2-Isopropylmaleate + H2O (R04001, EC 4.2.1.33). Catalysed by 3-isopropylmalate/(R)-2-methylmalate dehydratase large subunit: Niako_2680; 3-isopropylmalate/(R)-2-methylmalate dehydratase small subunit: Niako_2681.
(3) (2R,3S)-3-Isopropylmalate <=> 4-Methyl-2-oxopentanoate. (2R,3S)-3-Isopropylmalate + NAD+ <=> (2S)-2-Isopropyl-3-oxosuccinate + NADH + H+ (R04426, EC 1.1.1.85). Catalysed by 3-isopropylmalate dehydrogenase: Niako_0101, Niako_2684. Then: 4-Methyl-2-oxopentanoate + CO2 <=> (2S)-2-Isopropyl-3-oxosuccinate (R01652). Non-enzymatic.

Fatty acid biosynthesis, initiation (module M00082, complete in this genome):
(1) Acetyl-CoA <=> Malonyl-CoA. ATP + Acetyl-CoA + HCO3- <=> ADP + Orthophosphate + Malonyl-CoA (R00742, EC 6.4.1.2). Catalysed by acetyl-CoA carboxylase, biotin carboxylase subunit: Niako_0310; acetyl-CoA carboxylase carboxyl transferase subunit alpha: Niako_4924; acetyl-CoA carboxylase carboxyl transferase subunit beta: Niako_0891; acetyl-CoA carboxylase biotin carboxyl carrier protein: Niako_0309.
(2) Malonyl-CoA <=> Malonyl-[acyl-carrier protein]. Malonyl-CoA + Acyl-carrier protein <=> CoA + Malonyl-[acyl-carrier protein] (R01626, EC 2.3.1.39). Catalysed by [acyl-carrier-protein] S-malonyltransferase: Niako_5082.
(3) From the substrate of step 1: Acetyl-CoA <=> Acetyl-[acyl-carrier protein]. Reaction R01624. No gene is listed for this step.
(4) Acetyl-[acyl-carrier protein] + Malonyl-[acyl-carrier protein] <=> Acetoacetyl-[acp]. Reaction R04355 (Niako_1559, Niako_5641), as in step 1 of module M00083.
- Alternative to steps 3-4: Acetyl-CoA + Malonyl-[acyl-carrier protein] <=> Acetoacetyl-[acp]. Acetyl-CoA + Malonyl-[acyl-carrier protein] <=> Acetoacetyl-[acp] + CoA + CO2 (R10707, EC 2.3.1.180). Catalysed by 3-oxoacyl-[acyl-carrier-protein] synthase III: Niako_1446, Niako_1451, Niako_5086.

Pyruvate oxidation, pyruvate => acetyl-CoA (module M00307, complete in this genome):
(1) Pyruvate + Thiamin diphosphate => 2-(alpha-Hydroxyethyl)thiamine diphosphate. Pyruvate + Thiamin diphosphate <=> 2-(alpha-Hydroxyethyl)thiamine diphosphate + CO2 (R00014, EC 1.2.4.1, 2.2.1.6). Catalysed by pyruvate dehydrogenase E1 component subunit alpha: Niako_2025, Niako_2286; pyruvate dehydrogenase E1 component subunit beta: Niako_1591, Niako_2285; acetolactate synthase I/II/III large subunit: Niako_0103, Niako_4237; acetolactate synthase I/III small subunit: Niako_0105.
(2) 2-(alpha-Hydroxyethyl)thiamine diphosphate + Enzyme N6-(lipoyl)lysine <=> [Dihydrolipoyllysine-residue acetyltransferase] S-acetyldihydrolipoyllysine + Thiamin diphosphate (R03270, EC 1.2.4.1). Catalysed by pyruvate dehydrogenase E1 component subunit alpha: Niako_2025, Niako_2286; pyruvate dehydrogenase E1 component subunit beta: Niako_1591, Niako_2285.
(3) [Dihydrolipoyllysine-residue acetyltransferase] S-acetyldihydrolipoyllysine => Acetyl-CoA + Enzyme N6-(dihydrolipoyl)lysine. Acetyl-CoA + Enzyme N6-(dihydrolipoyl)lysine <=> CoA + [Dihydrolipoyllysine-residue acetyltransferase] S-acetyldihydrolipoyllysine (R02569, EC 2.3.1.12). Catalysed by pyruvate dehydrogenase E2 component (dihydrolipoyllysine-residue acetyltransferase): Niako_2284, Niako_5523.
- Alternative to steps 1-3: Pyruvate <=> Acetyl-CoA. Pyruvate + CoA + NAD+ <=> Acetyl-CoA + CO2 + NADH + H+ (R00209, EC 1.2.1.104). Catalysed by pyruvate dehydrogenase E1 component subunit alpha: Niako_2025, Niako_2286; pyruvate dehydrogenase E1 component subunit beta: Niako_1591, Niako_2285; dihydrolipoyl dehydrogenase: Niako_4385; pyruvate dehydrogenase E2 component (dihydrolipoyllysine-residue acetyltransferase): Niako_2284, Niako_5523. Alternatively: 2 Reduced ferredoxin + Acetyl-CoA + CO2 + 2 H+ <=> 2 Oxidized ferredoxin + Pyruvate + CoA (R01196, EC 1.2.7.1, 1.2.7.11). Catalysed by 2-oxoglutarate/2-oxoacid ferredoxin oxidoreductase subunit alpha: Niako_6644; 2-oxoglutarate/2-oxoacid ferredoxin oxidoreductase subunit beta: Niako_6514; pyruvate-ferredoxin/flavodoxin oxidoreductase: Niako_1259. Alternatively: Pyruvate + CoA + Oxidized flavodoxin <=> Acetyl-CoA + CO2 + Reduced flavodoxin (R10866, EC 1.2.8.1). Catalysed by pyruvate-ferredoxin/flavodoxin oxidoreductase: Niako_1259.
(4) Enzyme N6-(dihydrolipoyl)lysine <=> Enzyme N6-(lipoyl)lysine. Reaction R07618 (Niako_4385), as in step 6 of module M00009.

dTDP-L-Rha biosynthesis, Glc-1P => dTDP-L-Rha (module M00793, complete in this genome):
(1) D-Glucose 1-phosphate <=> dTDP-glucose. dTTP + D-Glucose 1-phosphate <=> Diphosphate + dTDP-glucose (R02328, EC 2.7.7.24). Catalysed by glucose-1-phosphate thymidylyltransferase: Niako_6885, Niako_7359.
(2) dTDP-glucose <=> dTDP-4-oxo-6-deoxy-D-glucose. dTDP-glucose <=> dTDP-4-oxo-6-deoxy-D-glucose + H2O (R06513, EC 4.2.1.46). Catalysed by dTDP-glucose 4,6-dehydratase: Niako_5025, Niako_5026.
(3) dTDP-4-oxo-6-deoxy-D-glucose <=> dTDP-4-dehydro-beta-L-rhamnose (R06514, EC 5.1.3.13). Catalysed by dTDP-4-dehydrorhamnose 3,5-epimerase: Niako_5024.
(4) dTDP-4-dehydro-beta-L-rhamnose <=> dTDP-L-rhamnose. dTDP-L-rhamnose + NADP+ <=> dTDP-4-dehydro-beta-L-rhamnose + NADPH + H+ (R02777, EC 1.1.1.133). Catalysed by dTDP-4-dehydrorhamnose reductase: Niako_0982, Niako_5023, Niako_6763.

Lipoic acid biosynthesis, plants and bacteria, octanoyl-ACP => dihydrolipoyl-E2/H (module M00881, complete in this genome):
(1) Octanoyl-[acp] <=> [Lipoyl-carrier protein E2]-N6-octanoyl-L-lysine. Octanoyl-[acp] + Lipoyl-carrier protein E2 <=> [Lipoyl-carrier protein E2]-N6-octanoyl-L-lysine + Acyl-carrier protein (R12427, EC 2.3.1.181). Catalysed by lipoyl(octanoyl) transferase: Niako_4430.
(2) [Lipoyl-carrier protein E2]-N6-octanoyl-L-lysine <=> Enzyme N6-(dihydrolipoyl)lysine. [Lipoyl-carrier protein E2]-N6-octanoyl-L-lysine + [Fe-S] cluster scaffold protein carrying a [4Fe-4S]2+ cluster + 2 S-Adenosyl-L-methionine + 2 Reduced [2Fe-2S] ferredoxin + 8 H+ <=> Enzyme N6-(dihydrolipoyl)lysine + [Fe-S] cluster scaffold protein + 2 Hydrogen sulfide + 4 Fe2+ + 2 L-Methionine + 2 5'-Deoxyadenosine + 2 Oxidized [2Fe-2S] ferredoxin (R12423, EC 2.8.1.8). Catalysed by lipoyl synthase: Niako_2154.
(3) From the substrate of step 1: Octanoyl-[acp] <=> [Glycine cleavage system H]-N6-octanoyl-L-lysine. Octanoyl-[acp] + Glycine cleavage system H <=> [Glycine cleavage system H]-N6-octanoyl-L-lysine + Acyl-carrier protein (R12428, EC 2.3.1.181). Catalysed by lipoyl(octanoyl) transferase: Niako_4430.
(4) [Glycine cleavage system H]-N6-octanoyl-L-lysine <=> Dihydrolipoylprotein. [Glycine cleavage system H]-N6-octanoyl-L-lysine + [Fe-S] cluster scaffold protein carrying a [4Fe-4S]2+ cluster + 2 S-Adenosyl-L-methionine + 2 Reduced [2Fe-2S] ferredoxin + 8 H+ <=> Dihydrolipoylprotein + [Fe-S] cluster scaffold protein + 2 Hydrogen sulfide + 4 Fe2+ + 2 L-Methionine + 2 5'-Deoxyadenosine + 2 Oxidized [2Fe-2S] ferredoxin (R12424, EC 2.8.1.8). Catalysed by lipoyl synthase: Niako_2154.

Proline metabolism (module M00972, complete in this genome):
(1) L-Ornithine <=> L-Glutamate 5-semialdehyde. L-Ornithine + 2-Oxoglutarate <=> L-Glutamate 5-semialdehyde + L-Glutamate (R00667, EC 2.6.1.13). Catalysed by ornithine--oxo-acid transaminase: Niako_4143.
(2) L-Glutamate 5-semialdehyde <=> (S)-1-Pyrroline-5-carboxylate. L-Glutamate 5-semialdehyde <=> (S)-1-Pyrroline-5-carboxylate + H2O (R03314). Non-enzymatic.
(3) (S)-1-Pyrroline-5-carboxylate <=> L-Proline. L-Proline + NAD+ <=> (S)-1-Pyrroline-5-carboxylate + NADH + H+ (R01248, EC 1.5.1.2). Catalysed by pyrroline-5-carboxylate reductase: Niako_4711. Alternatively: L-Proline + NADP+ <=> (S)-1-Pyrroline-5-carboxylate + NADPH + H+ (R01251, EC 1.5.1.2). Catalysed by pyrroline-5-carboxylate reductase: Niako_4711.
(4) L-Proline <=> (S)-1-Pyrroline-5-carboxylate. L-Proline + Quinone <=> (S)-1-Pyrroline-5-carboxylate + Hydroquinone (R01253, EC 1.5.5.2). Catalysed by proline dehydrogenase: Niako_4653.

Guanine ribonucleotide degradation, GMP => Urate (module M00959, complete in this genome):
(1) GMP <=> Guanosine. GMP + H2O <=> Guanosine + Orthophosphate (R01227, EC 3.1.3.5). Catalysed by 5'-nucleotidase: Niako_3534; 5'/3'-nucleotidase: Niako_3502, Niako_5275.
(2) Guanosine <=> Guanine. Guanosine + Orthophosphate <=> Guanine + alpha-D-Ribose 1-phosphate (R02147, EC 2.4.2.1). Catalysed by purine-nucleoside phosphorylase: Niako_0188, Niako_0381.
(3) Guanine <=> Xanthine. Guanine + H2O <=> Xanthine + Ammonia (R01676, EC 3.5.4.3). Catalysed by guanine deaminase: Niako_3954.
(4) Xanthine <=> Urate. Reaction R02103 (Niako_0453, Niako_0452), as in step 7 of module M00958.

GDP-DDmanHep biosynthesis, sedoheptulose-7P => GDP-DDmanHep (module M01028, complete in this genome):
(1) Sedoheptulose 7-phosphate <=> D-glycero-alpha-D-manno-Heptose 7-phosphate (R09769, EC 5.3.1.28). Catalysed by D-sedoheptulose 7-phosphate isomerase: Niako_2548.
(2) D-glycero-alpha-D-manno-Heptose 7-phosphate <=> D-glycero-alpha-D-manno-Heptose 1,7-bisphosphate. D-glycero-alpha-D-manno-Heptose 7-phosphate + ATP <=> D-glycero-alpha-D-manno-Heptose 1,7-bisphosphate + ADP (R09770, EC 2.7.1.168). Catalysed by D-glycero-alpha-D-manno-heptose-7-phosphate kinase: Niako_2547.
(3) D-glycero-alpha-D-manno-Heptose 1,7-bisphosphate <=> D-glycero-alpha-D-manno-Heptose 1-phosphate. D-glycero-alpha-D-manno-Heptose 1,7-bisphosphate + H2O <=> D-glycero-alpha-D-manno-Heptose 1-phosphate + Orthophosphate (R09771, EC 3.1.3.83). Catalysed by D-glycero-D-manno-heptose 1,7-bisphosphate phosphatase: Niako_2231, Niako_2550.
(4) D-glycero-alpha-D-manno-Heptose 1-phosphate <=> GDP-D-glycero-alpha-D-manno-heptose. D-glycero-alpha-D-manno-Heptose 1-phosphate + GTP <=> GDP-D-glycero-alpha-D-manno-heptose + Diphosphate (R09772, EC 2.7.7.71). Catalysed by D-glycero-alpha-D-manno-heptose 1-phosphate guanylyltransferase: Niako_2549.

UDP-GalNAcA biosynthesis, UDP-GlcNAc => UDP-GalNAcA (module M01036, complete in this genome):
(1) UDP-N-acetyl-alpha-D-glucosamine <=> UDP-N-acetyl-2-amino-2-deoxy-D-glucuronate. UDP-N-acetyl-alpha-D-glucosamine + 2 NAD+ + H2O <=> UDP-N-acetyl-2-amino-2-deoxy-D-glucuronate + 2 NADH + 2 H+ (R00421, EC 1.1.1.136). Catalysed by UDP-N-acetyl-D-glucosamine/UDP-N-acetyl-D-galactosamine dehydrogenase: Niako_5359.
(2) UDP-N-acetyl-2-amino-2-deoxy-D-glucuronate <=> UDP-N-acetyl-D-galactosaminuronic acid (R08706, EC 5.1.3.45). Catalysed by UDP-N-acetylglucosamine/UDP-N-acetyl-alpha-D-glucosaminouronate 4-epimerase: Niako_5358, Niako_7098.
(3) From the substrate of step 1: UDP-N-acetyl-alpha-D-glucosamine <=> UDP-N-acetyl-D-galactosamine (R00418, EC 5.1.3.7). Catalysed by UDP-N-acetylglucosamine/UDP-N-acetyl-alpha-D-glucosaminouronate 4-epimerase: Niako_5358, Niako_7098.
(4) UDP-N-acetyl-D-galactosamine <=> UDP-N-acetyl-D-galactosaminuronic acid. UDP-N-acetyl-D-galactosamine + 2 NAD+ + H2O <=> UDP-N-acetyl-D-galactosaminuronic acid + 2 NADH + 2 H+ (R06894, EC 1.1.1.-). Catalysed by UDP-N-acetyl-D-glucosamine/UDP-N-acetyl-D-galactosamine dehydrogenase: Niako_5359.

C10-C20 isoprenoid biosynthesis, bacteria (module M00364, complete in this genome):
(1) Dimethylallyl diphosphate + Isopentenyl diphosphate <=> Geranyl diphosphate. Dimethylallyl diphosphate + Isopentenyl diphosphate <=> Diphosphate + Geranyl diphosphate (R01658, EC 2.5.1.1). Catalysed by geranylgeranyl diphosphate synthase, type II: Niako_0920.
(2) Geranyl diphosphate + Isopentenyl diphosphate <=> trans,trans-Farnesyl diphosphate. Geranyl diphosphate + Isopentenyl diphosphate <=> Diphosphate + trans,trans-Farnesyl diphosphate (R02003, EC 2.5.1.10). Catalysed by geranylgeranyl diphosphate synthase, type II: Niako_0920.
(3) trans,trans-Farnesyl diphosphate + Isopentenyl diphosphate <=> Geranylgeranyl diphosphate. trans,trans-Farnesyl diphosphate + Isopentenyl diphosphate <=> Diphosphate + Geranylgeranyl diphosphate (R02061, EC 2.5.1.29). Catalysed by geranylgeranyl diphosphate synthase, type II: Niako_0920.

Proline biosynthesis, glutamate => proline (module M00015, complete in this genome):
(1) L-Glutamate <=> L-Glutamyl 5-phosphate. ATP + L-Glutamate <=> ADP + L-Glutamyl 5-phosphate (R00239, EC 2.7.2.11). Catalysed by glutamate 5-kinase: Niako_7296.
(2) L-Glutamyl 5-phosphate <=> L-Glutamate 5-semialdehyde. L-Glutamate 5-semialdehyde + Orthophosphate + NADP+ <=> L-Glutamyl 5-phosphate + NADPH + H+ (R03313, EC 1.2.1.41). Catalysed by glutamate-5-semialdehyde dehydrogenase: Niako_7297.
(3) L-Glutamate 5-semialdehyde <=> (S)-1-Pyrroline-5-carboxylate. L-Glutamate 5-semialdehyde <=> (S)-1-Pyrroline-5-carboxylate + H2O (R03314). Non-enzymatic.
(4) (S)-1-Pyrroline-5-carboxylate <=> L-Proline. Reaction R01251 (Niako_4711), as in step 3 of module M00972.

Phosphatidylethanolamine (PE) biosynthesis, PA => PS => PE (module M00093, complete in this genome):
(1) Phosphatidate <=> CDP-diacylglycerol. CTP + Phosphatidate <=> Diphosphate + CDP-diacylglycerol (R01799, EC 2.7.7.41). Catalysed by phosphatidate cytidylyltransferase: Niako_2301, Niako_6619.
(2) CDP-diacylglycerol <=> Phosphatidylserine. CDP-diacylglycerol + L-Serine <=> CMP + Phosphatidylserine (R01800, EC 2.7.8.8). Catalysed by CDP-diacylglycerol---serine O-phosphatidyltransferase: Niako_5469.
(3) Phosphatidylserine <=> Phosphatidylethanolamine. Phosphatidylserine <=> Phosphatidylethanolamine + CO2 (R02055, EC 4.1.1.65). Catalysed by phosphatidylserine decarboxylase: Niako_6621.

GDP-Man biosynthesis, Fru-6P => GDP-Man (module M01000, complete in this genome):
(1) D-Fructose 6-phosphate <=> D-Mannose 6-phosphate. D-Mannose 6-phosphate <=> D-Fructose 6-phosphate (R00772, EC 5.3.1.8). Catalysed by mannose-6-phosphate isomerase: Niako_0419.
(2) D-Mannose 6-phosphate <=> D-Mannose 1-phosphate (R01818, EC 5.4.2.8). Catalysed by phosphomannomutase: Niako_4442.
(3) D-Mannose 1-phosphate <=> GDP-mannose. GTP + D-Mannose 1-phosphate <=> Diphosphate + GDP-mannose (R00885, EC 2.7.7.13). Catalysed by mannose-1-phosphate guanylyltransferase: Niako_0078, Niako_6410.

Cysteine biosynthesis, serine => cysteine (module M00021, complete in this genome):
(1) L-Serine <=> O-Acetyl-L-serine. L-Serine + Acetyl-CoA <=> O-Acetyl-L-serine + CoA (R00586, EC 2.3.1.30). Catalysed by serine O-acetyltransferase: Niako_5332, Niako_6978.
(2) O-Acetyl-L-serine + Hydrogen sulfide <=> L-Cysteine. O-Acetyl-L-serine + Hydrogen sulfide <=> L-Cysteine + Acetate (R00897, EC 2.5.1.47). Catalysed by cysteine synthase: Niako_6979.

Cysteine biosynthesis, homocysteine + serine => cysteine (module M00338, complete in this genome):
(1) L-Serine + L-Homocysteine <=> L-Cystathionine. L-Serine + L-Homocysteine <=> L-Cystathionine + H2O (R01290, EC 4.2.1.22). Catalysed by cystathionine beta-synthase: Niako_4523.
(2) L-Cystathionine <=> L-Cysteine. L-Cystathionine + H2O <=> L-Cysteine + Ammonia + 2-Oxobutanoate (R01001, EC 4.4.1.1). Catalysed by cystathionine gamma-lyase: Niako_6570.

Glycogen degradation, glycogen => glucose-6P (module M00855, complete in this genome):
(1) Starch <=> D-Glucose 1-phosphate. Starch + Orthophosphate <=> Amylose + D-Glucose 1-phosphate (R02111, EC 2.4.1.1). Catalysed by glycogen phosphorylase: Niako_1894, Niako_4364; 4-alpha-glucanotransferase: Niako_2562; pullulanase: Niako_3814.
(2) D-Glucose 1-phosphate <=> D-Glucose 6-phosphate (R08639, EC 5.4.2.2). Catalysed by phosphoglucomutase: Niako_2205.

GDP-L-Fuc biosynthesis, GDP-Man => GDP-L-Fuc (module M01016, complete in this genome):
(1) GDP-mannose <=> GDP-4-dehydro-6-deoxy-D-mannose. GDP-mannose <=> GDP-4-dehydro-6-deoxy-D-mannose + H2O (R00888, EC 4.2.1.47). Catalysed by GDPmannose 4,6-dehydratase: Niako_0082, Niako_6778, Niako_6783.
(2) GDP-4-dehydro-6-deoxy-D-mannose <=> GDP-L-fucose. GDP-L-fucose + NADP+ <=> GDP-4-dehydro-6-deoxy-D-mannose + NADPH + H+ (R05692, EC 1.1.1.271). Catalysed by GDP-L-fucose synthase: Niako_6784.

UDP-GlcA/GalA biosynthesis, UDP-Glc => UDP-GlcA => UDP-GalA (module M00999, complete in this genome):
(1) UDP-glucose <=> UDP-glucuronate. UDP-glucose + H2O + 2 NAD+ <=> UDP-glucuronate + 2 NADH + 2 H+ (R00286, EC 1.1.1.22). Catalysed by UDPglucose 6-dehydrogenase: Niako_5027.
(2) UDP-glucuronate <=> UDP-D-galacturonate (R01385, EC 5.1.3.6). Catalysed by UDP-glucuronate 4-epimerase: Niako_2350, Niako_7109.

UDP-Galf biosynthesis, UDP-Glc => UDP-Galf (module M01004, complete in this genome):
(1) UDP-glucose <=> UDP-alpha-D-galactose (R00291, EC 5.1.3.2). Catalysed by UDP-glucose 4-epimerase: Niako_2540, Niako_6756, Niako_6773, Niako_6884.
(2) UDP-alpha-D-galactose <=> UDP-alpha-D-galactofuranose (R00505, EC 5.4.99.9). Catalysed by UDP-galactopyranose mutase: Niako_0014.

Reductive citrate cycle (Arnon-Buchanan cycle) (module M00173, partly present):
(1) Acetyl-CoA <=> Pyruvate. Reaction R01196 (Niako_6644, Niako_6514, Niako_1259), as in the alternative to steps 1-3 of module M00307. Alternatively: Reaction R10866 (Niako_1259), as in the alternative to steps 1-3 of module M00307.
(2) Pyruvate <=> Phosphoenolpyruvate. ATP + Pyruvate + H2O <=> AMP + Phosphoenolpyruvate + Orthophosphate (R00199, EC 2.7.9.2). Catalysed by pyruvate, water dikinase: Niako_1883, Niako_3844.
(3) Phosphoenolpyruvate <=> Oxaloacetate. Orthophosphate + Oxaloacetate <=> H2O + Phosphoenolpyruvate + CO2 (R00345, EC 4.1.1.31). Catalysed by phosphoenolpyruvate carboxylase: Niako_0113.
- Alternative to steps 2-3: Pyruvate <=> Oxaloacetate. ATP + Pyruvate + HCO3- <=> ADP + Orthophosphate + Oxaloacetate (R00344, EC 6.4.1.1). Catalysed by pyruvate carboxylase: Niako_0573.
(4) Oxaloacetate <=> (S)-Malate. Reaction R00342 (Niako_0304), as in step 10 of module M00009.
(5) (S)-Malate <=> Fumarate. Reaction R01082 (Niako_5629), as in step 9 of module M00009.
(6) Fumarate <=> Succinate. Reaction R02164 (Niako_0893, Niako_0894, Niako_0892, Niako_6881), as in step 8 of module M00009.
(7) Succinate <=> Succinyl-CoA. Reaction R00405 (Niako_0138, Niako_0380), as in step 7 of module M00009.
(8) Succinyl-CoA <=> 2-Oxoglutarate. Reaction R01197 (Niako_6644, Niako_6514), as in the alternative to steps 4-5 of module M00009.
(9) 2-Oxoglutarate <=> Isocitrate. Reaction R00267 (Niako_4370, Niako_6867), as in step 3 of module M00009.
(10) Isocitrate <=> cis-Aconitate. Reaction R01900 (Niako_4481), as in step 2 of module M00009.
(11) cis-Aconitate <=> Citrate. Reaction R01325 (Niako_4481), as in step 2 of module M00009.
(12) Citrate <=> (3S)-Citryl-CoA. Reaction R01322. No gene is listed for this step.
(13) (3S)-Citryl-CoA <=> Oxaloacetate + Acetyl-CoA. Reaction R00354. No gene is listed for this step.

KDO2-lipid A biosynthesis, Raetz pathway, LpxL-LpxM type (module M00060, partly present):
(1) UDP-N-acetyl-alpha-D-glucosamine <=> UDP-3-O-(3-hydroxytetradecanoyl)-N-acetylglucosamine. (3R)-3-Hydroxytetradecanoyl-[acyl-carrier protein] + UDP-N-acetyl-alpha-D-glucosamine <=> Acyl-carrier protein + UDP-3-O-(3-hydroxytetradecanoyl)-N-acetylglucosamine (R04567, EC 2.3.1.129). Catalysed by UDP-N-acetylglucosamine acyltransferase: Niako_6959.
(2) UDP-3-O-(3-hydroxytetradecanoyl)-N-acetylglucosamine <=> UDP-3-O-(3-hydroxytetradecanoyl)-D-glucosamine. UDP-3-O-(3-hydroxytetradecanoyl)-N-acetylglucosamine + H2O <=> UDP-3-O-(3-hydroxytetradecanoyl)-D-glucosamine + Acetate (R04587, EC 3.5.1.108). Catalysed by UDP-3-O-[3-hydroxymyristoyl] N-acetylglucosamine deacetylase / 3-hydroxyacyl-[acyl-carrier-protein] dehydratase: Niako_6960.
(3) UDP-3-O-(3-hydroxytetradecanoyl)-D-glucosamine <=> UDP-2,3-bis(3-hydroxytetradecanoyl)glucosamine. UDP-3-O-(3-hydroxytetradecanoyl)-D-glucosamine + (3R)-3-Hydroxytetradecanoyl-[acyl-carrier protein] <=> UDP-2,3-bis(3-hydroxytetradecanoyl)glucosamine + Acyl-carrier protein (R04550, EC 2.3.1.191). Catalysed by UDP-3-O-[3-hydroxymyristoyl] glucosamine N-acyltransferase: Niako_6630, Niako_6961.
(4) UDP-2,3-bis(3-hydroxytetradecanoyl)glucosamine <=> Lipid X. UDP-2,3-bis(3-hydroxytetradecanoyl)glucosamine + H2O <=> UMP + Lipid X (R04549, EC 3.6.1.54). Catalysed by UDP-2,3-diacylglucosamine hydrolase: Niako_5763.
(5) UDP-2,3-bis(3-hydroxytetradecanoyl)glucosamine + Lipid X <=> Lipid A disaccharide. UDP-2,3-bis(3-hydroxytetradecanoyl)glucosamine + Lipid X <=> UDP + Lipid A disaccharide (R04606, EC 2.4.1.182). Catalysed by lipid-A-disaccharide synthase: Niako_5277.
(6) Lipid A disaccharide <=> 2,3,2'3'-Tetrakis(3-hydroxytetradecanoyl)-D-glucosaminyl-1,6-beta-D-glucosamine 1,4'-bisphosphate. ATP + Lipid A disaccharide <=> ADP + 2,3,2'3'-Tetrakis(3-hydroxytetradecanoyl)-D-glucosaminyl-1,6-beta-D-glucosamine 1,4'-bisphosphate (R04657, EC 2.7.1.130). Catalysed by tetraacyldisaccharide 4'-kinase: Niako_0918.
(7) 2,3,2'3'-Tetrakis(3-hydroxytetradecanoyl)-D-glucosaminyl-1,6-beta-D-glucosamine 1,4'-bisphosphate <=> 3-Deoxy-D-manno-octulosonyl-lipid IV(A). 2,3,2'3'-Tetrakis(3-hydroxytetradecanoyl)-D-glucosaminyl-1,6-beta-D-glucosamine 1,4'-bisphosphate + CMP-3-deoxy-D-manno-octulosonate <=> 3-Deoxy-D-manno-octulosonyl-lipid IV(A) + CMP (R04658, EC 2.4.99.12). Catalysed by 3-deoxy-D-manno-octulosonic-acid transferase: Niako_5029.
(8) 3-Deoxy-D-manno-octulosonyl-lipid IV(A) <=> KDO2-lipid IVA. 3-Deoxy-D-manno-octulosonyl-lipid IV(A) + CMP-3-deoxy-D-manno-octulosonate <=> KDO2-lipid IVA + CMP (R05074, EC 2.4.99.13). Catalysed by 3-deoxy-D-manno-octulosonic-acid transferase: Niako_5029.
(9) KDO2-lipid IVA <=> Lauroyl-KDO2-lipid IV(A). Dodecanoyl-[acyl-carrier protein] + KDO2-lipid IVA <=> Lauroyl-KDO2-lipid IV(A) + Acyl-carrier protein (R05146, EC 2.3.1.241). Catalysed by Kdo2-lipid IVA lauroyltransferase/acyltransferase: Niako_5172, Niako_6678.
(10) Lauroyl-KDO2-lipid IV(A) <=> KDO2-lipid A. Reaction R05075. No gene is listed for this step.

Lysine biosynthesis, succinyl-DAP pathway, aspartate => lysine (module M00016, partly present):
(1) L-Aspartate <=> 4-Phospho-L-aspartate. Reaction R00480 (Niako_2093, Niako_5054, Niako_0114), as in step 1 of module M00527.
(2) 4-Phospho-L-aspartate <=> L-Aspartate 4-semialdehyde. Reaction R02291 (Niako_6049), as in step 2 of module M00527.
(3) L-Aspartate 4-semialdehyde <=> (2S,4S)-4-Hydroxy-2,3,4,5-tetrahydrodipicolinate. Reaction R10147 (Niako_0932, Niako_4925), as in step 3 of module M00527.
(4) (2S,4S)-4-Hydroxy-2,3,4,5-tetrahydrodipicolinate <=> 2,3,4,5-Tetrahydrodipicolinate. Reaction R04198 (Niako_1141), as in step 4 of module M00527. Alternatively: Reaction R04199 (Niako_1141), as in step 4 of module M00527.
(5) 2,3,4,5-Tetrahydrodipicolinate <=> N-Succinyl-2-L-amino-6-oxoheptanedioate. Succinyl-CoA + 2,3,4,5-Tetrahydrodipicolinate + H2O <=> CoA + N-Succinyl-2-L-amino-6-oxoheptanedioate (R04365, EC 2.3.1.117). Catalysed by 2,3,4,5-tetrahydropyridine-2,6-dicarboxylate N-succinyltransferase: Niako_1983.
(6) N-Succinyl-2-L-amino-6-oxoheptanedioate <=> N-Succinyl-LL-2,6-diaminoheptanedioate. N-Succinyl-LL-2,6-diaminoheptanedioate + 2-Oxoglutarate <=> N-Succinyl-2-L-amino-6-oxoheptanedioate + L-Glutamate (R04475, EC 2.6.1.17). Catalysed by acetylornithine/N-succinyldiaminopimelate aminotransferase: Niako_5691.
(7) N-Succinyl-LL-2,6-diaminoheptanedioate <=> LL-2,6-Diaminoheptanedioate. Reaction R02734. No gene is listed for this step.
(8) LL-2,6-Diaminoheptanedioate <=> meso-2,6-Diaminoheptanedioate. Reaction R02735 (Niako_4326), as in step 6 of module M00527.
(9) meso-2,6-Diaminoheptanedioate <=> L-Lysine. Reaction R00451 (Niako_5271), as in step 7 of module M00527.

Methionine biosynthesis, aspartate => homoserine => methionine (module M00017, partly present):
(1) L-Aspartate <=> 4-Phospho-L-aspartate. Reaction R00480 (Niako_2093, Niako_5054, Niako_0114), as in step 1 of module M00527.
(2) 4-Phospho-L-aspartate <=> L-Aspartate 4-semialdehyde. Reaction R02291 (Niako_6049), as in step 2 of module M00527.
(3) L-Aspartate 4-semialdehyde <=> L-Homoserine. Reaction R01773 (Niako_0117, Niako_0114), as in step 3 of module M00018. Alternatively: Reaction R01775 (Niako_0117, Niako_0114), as in step 3 of module M00018.
(4) L-Homoserine <=> O-Succinyl-L-homoserine. Succinyl-CoA + L-Homoserine <=> CoA + O-Succinyl-L-homoserine (R01777, EC 2.3.1.46). Catalysed by homoserine O-acetyltransferase/O-succinyltransferase: Niako_6988.
(5) O-Succinyl-L-homoserine <=> L-Cystathionine. Reaction R03260. No gene is listed for this step.
(6) From the product of step 3: L-Homoserine <=> O-Phospho-L-homoserine. Reaction R01771 (Niako_0115), as in step 4 of module M00018.
(7) O-Phospho-L-homoserine <=> L-Cystathionine. Reaction R13363. No gene is listed for this step.
(8) L-Cystathionine <=> L-Homocysteine. L-Cystathionine + H2O <=> L-Homocysteine + Ammonia + Pyruvate (R01286, EC 4.4.1.13). Catalysed by cysteine-S-conjugate beta-lyase: Niako_0119.
(9) L-Homocysteine <=> L-Methionine. 5-Methyltetrahydrofolate + L-Homocysteine <=> Tetrahydrofolate + L-Methionine (R00946, EC 2.1.1.13). Catalysed by 5-methyltetrahydrofolate--homocysteine methyltransferase: Niako_6018, Niako_6019. Alternatively: 5-Methyltetrahydropteroyltri-L-glutamate + L-Homocysteine <=> Tetrahydropteroyltri-L-glutamate + L-Methionine (R04405, EC 2.1.1.14). Catalysed by 5-methyltetrahydropteroyltriglutamate--homocysteine methyltransferase: Niako_5488.
